908612.0 (lanl/friendlyNets): Pentose and glucuronate interconversions
Organism: Alistipes sp. HGB5
5 reactions and 6 genes.
The model file names no subsystems; reactions are grouped by the subsystem or pathway that their identifiers have in BiGG, VMH, KEGG or MetaCyc, so a group may be only a fragment of its pathway.

- H2O + 2 NAD + UDP-glucose <=> UDPglucuronate + 2 NADH + 3 H+ in the cytosol. UDP-glucose:NAD+ 6-oxidoreductase (EC 1.1.1.22), encoded by EFR56813.1.
- D-Ribulose + ATP => ADP + H+ + D-Ribulose5-phosphate in the cytosol. ATP:D-ribulose 5-phosphotransferase (EC 2.7.1.16, 2.7.1.47), encoded by EFR57411.1 or EFR57566.1 or EFR58100.1.
- Xylose <=> D-Lyxulose in the cytosol. D-xylose aldose-ketose-isomerase (EC 5.3.1.5), encoded by EFR57390.1.
- D-Lyxulose + ATP => D-Xylulose5-phosphate + ADP + H+ in the cytosol. ATP:D-xylulose 5-phosphotransferase (EC 2.7.1.17), encoded by EFR57415.1.
- L-Ribulose + ATP => L-ribulose-5-phosphate + ADP + H+ in the cytosol. ATP:L-ribulose 5-phosphotransferase (EC 2.7.1.16), encoded by EFR57411.1 or EFR57566.1 or EFR58100.1.